AGORA2 Escherichia coli KTE94: Flavonoid, isoflavonoid, and polyphenol metabolism
Organism: Escherichia coli KTE94
23 reactions and 20 genes.

reaction | equation | compartment | EC | gene rule | PMID
AMZMT: S-Adenosyl-L-methionine:zymosterol C-methyltransferase | S-Adenosyl-L-methionine + zymosterol ⇌ S-Adenosyl-L-homocysteine + Fecosterol + proton | cytosol | - | WGW_RS08760 or WP_000816232.1 | -
CARTNLMT: S-Adenosyl-L-methionine: Cycloartenol Methyltransferase | S-Adenosyl-L-methionine + Cycloartenol ⇌ 24-Methylenecycloartanol + S-Adenosyl-L-homocysteine + proton | cytosol | - | WP_000816232.1 or WGW_RS08760 | -
CCLYSMT: S-Adenosyl-L-methionine:cytochrome-c-L-lysine N6-methyltransferase | Protein N6,N6-dimethyl-L-lysine + S-Adenosyl-L-methionine ⇌ Protein N6,N6,N6-trimethyl-L-lysine + S-Adenosyl-L-homocysteine | cytosol | - | WGW_RS12065 | -
CLYSMT: S-Adenosyl-L-methionine:calmodulin-L-lysine N6-methyltransferase | S-Adenosyl-L-methionine + Calmodulin L-lysine ⇌ S-Adenosyl-L-homocysteine + Calmodulin N6-methyl-L-lysine + proton | cytosol | - | WGW_RS12065 | -
MDHHTMT: S-adenosyl-L-methionine:16-methoxy-2,3-dihydro-3-hydroxytabersonine N-methyltransferase | 16-Methoxy-2,3-dihydro-3-hydroxytabersonine + S-Adenosyl-L-methionine ⇌ S-Adenosyl-L-homocysteine + Deacetoxyvindoline + proton | cytosol | - | WP_000805441.1 or WGW_RS22455 | -
SMTHFMT: S-Adenosyl-L-methionine:5,7,4-trihydroxyflavone 4-O-methyltransferase | S-Adenosyl-L-methionine + Apigenin ⇌ Acacetin + S-Adenosyl-L-homocysteine + proton | cytosol | - | WGW_RS15155 or WP_000098896.1 | -
HCCOAHCLT: hydroxycinnamoyl-CoA:anthocyanidin 3,5-diglucoside 5-O-glucoside-6-O-hydroxycinnamoyltransferase | Caffeoyl-CoA + Pelargonidin 3,5-di-beta-D-glucoside ⇌ Coenzyme A + proton + Pelargonidin 3-glucoside 5-caffeoylglucoside | cytosol | - | WGW_RS04050 | -
HCCOAHCMLT: hydroxycinnamoyl-CoA:anthocyanidin 3,5-diglucoside 5-O-glucoside-6-O-hydroxycinnamoyltransferase | Caffeoyl-CoA + Delphinidin 3,5-diglucoside ⇌ Coenzyme A + Delphinidin 3-glucoside 5-caffoyl-glucoside + proton | cytosol | - | WGW_RS04050 | -
HCCOAHCT: hydroxycinnamoyl-CoA:anthocyanidin 3,5-diglucoside 5-O-glucoside-6-O-hydroxycinnamoyltransferase | 4-coumaroyl-CoA(4-) + Pelargonidin 3,5-di-beta-D-glucoside ⇌ Pelargonidin 3-O-beta-D-glucoside 5-O-(6-coumaroyl-beta-D-glucoside) + Coenzyme A | cytosol | - | WGW_RS04050 | -
HCLCOAHCT: hydroxycinnamoyl-CoA:anthocyanidin 3,5-diglucoside 5-O-glucoside-6-O-hydroxycinnamoyltransferase | 4-coumaroyl-CoA(4-) + Delphinidin 3,5-diglucoside ⇌ Delphinidin 3-O-beta-D-glucoside 5-O-(6-coumaroyl-beta-D-glucoside) + Coenzyme A | cytosol | - | WGW_RS04050 | -
HCMLCOAHCLT: hydroxycinnamoyl-CoA:anthocyanidin 3,5-diglucoside 5-O-glucoside-6-O-hydroxycinnamoyltransferase | Caffeoyl-CoA + Cyanin ⇌ Cyanidin 3-glucoside 5-caffeoylglucoside + Coenzyme A + proton | cytosol | - | WGW_RS04050 | -
HCMLCOAHCT: hydroxycinnamoyl-CoA:anthocyanidin 3,5-diglucoside 5-O-glucoside-6-O-hydroxycinnamoyltransferase | 4-coumaroyl-CoA(4-) + Cyanin ⇌ Cyanidin 3-O-beta-D-glucoside 5-O-(6-coumaroyl-beta-D-glucoside) + Coenzyme A | cytosol | - | WGW_RS04050 | -
KVTNHHL: Kievitone-hydrate hydro-lyase | Kievitone hydrate ⇌ Water + Kievitone | cytosol | - | WGW_RS16645 | -
MBFRLAAH: 4-Methylumbelliferyl-acetate acylhydrolase | 4-Methylumbelliferyl acetate + Water ⇌ Acetate + proton + Hymecromone | cytosol | - | WP_000801824.1 or WGW_RS20820 | -
MCOAMT: Malonyl-CoA:anthranilate N-malonyltransferase | anthranilate + Malonyl-CoA ⇌ Coenzyme A + N-Malonylanthranilate | cytosol | - | WP_001186656.1 or WGW_RS22310 | -
MNDLTOR: (R)-mandelate:NAD+ 2-oxidoreductase | Nicotinamide adenine dinucleotide + (R)-Mandelate ⇌ Benzoylformate + proton + Nicotinamide adenine dinucleotide - reduced | cytosol | - | WP_001289178.1 or WP_000799956.1 or WGW_RS05605 | -
QRCTNOR: quercetin:oxygen 2,3-oxidoreductase (decyclizing) | O2 + Quercetin ⇌ 2-Protocatechoylphloroglucinolcarboxylate + carbon monoxide | cytosol | - | WP_000639816.1 | -
RCTRNLOR: (R)-(+)-Citronellal:NAD+ Oxidoreductase | Water + Nicotinamide adenine dinucleotide + (R)-(+)-Citronellal ⇌ Citronellate + 2 proton + Nicotinamide adenine dinucleotide - reduced | cytosol | - | WGW_RS05605 or WP_000799956.1 or WP_001289178.1 | -
SCTRNLOR: (S)-(-)-Citronellal:NAD+ Oxidoreductase | Water + Nicotinamide adenine dinucleotide + (S)-3,7-Dimethyloct-6-enal ⇌ Citronellate + 2 proton + Nicotinamide adenine dinucleotide - reduced | cytosol | - | WP_001289178.1 or WP_000799956.1 or WGW_RS05605 | -
TMCOR: thiomorpholine-3-carboxylate:NADP+ 5,6-oxidoreductase | Nicotinamide adenine dinucleotide phosphate + Thiomorpholine 3-carboxylate ⇌ 3,4-Dehydrothiomorpholine-3-carboxylate + proton + Nicotinamide adenine dinucleotide phosphate - reduced | cytosol | - | WGW_RS18450 | -
TMRPNCOR: thiomorpholine-3-carboxylate:NAD+ 5,6-oxidoreductase | Nicotinamide adenine dinucleotide + Thiomorpholine 3-carboxylate ⇌ 3,4-Dehydrothiomorpholine-3-carboxylate + proton + Nicotinamide adenine dinucleotide - reduced | cytosol | - | WGW_RS18450 | -
VXNTHNNI: violaxanthin-neoxanthin isomerase (epoxide-opening) | Violaxanthin ⇌ Neoxanthin | cytosol | - | WGW_RS23145 or WGW_RS19575 | -
VXTHNNXI: violaxanthin-neoxanthin isomerase (epoxide-opening) | 9-cis-Neoxanthin ⇌ 9-cis-Violaxanthin | cytosol | - | WGW_RS19575 or WGW_RS23145 | -

Genes: WGW_RS08760, WP_000816232.1, WGW_RS12065, WGW_RS04050, WGW_RS16645, WP_000801824.1, WGW_RS20820, WP_001186656.1, WGW_RS22310, WP_000805441.1, WGW_RS22455, WP_001289178.1, WP_000799956.1, WGW_RS05605, WP_000639816.1, WGW_RS15155, WP_000098896.1, WGW_RS18450, WGW_RS23145, WGW_RS19575